One subsystem of AGORA2 Cronobacter sakazakii 680, a genome-scale metabolic model of Cronobacter sakazakii 680, version 2.01: 4 reactions and 11 genes.

1. Retinol Dehydrogenase (All-Trans), EC 1.1.1.1, 1.1.1.105
   NAD+ + All-trans-Retinol <-> H+ + NADH + All-trans-Retinal  (cytosol)
   Genes: BN126_RS14035 or BN126_RS01690 or BN126_RS08530 or BN126_RS15600 or BN126_RS13230 or CsakCS931_RS06170 or CsakCS931_RS16750 or ahr

2. Retinol Isomerase (11-Cis), EC 5.2.1.7
   All-trans-Retinol <-> 11-cis-retinol  (cytosol)
   Genes: tpiA

3. Long-Chain-Alcohol O-Fatty-Acyltransferase, EC 2.3.1.75, 2.3.1.76, 2.3.1.135
   Palmitoyl-CoA (n-C16:0CoA) + 11-cis-retinol <-> 11-Cis-Retinyl-Palmitate + CoA  (cytosol)
   Genes: pta or BN126_RS11930

4. Acyl-CoA:retinol O-acyltransferase
   Acyl coenzyme A + All-trans-Retinol <-> Retinyl Ester + CoA + H+  (cytosol)
   Genes: BN126_RS11930 or pta

Genes: pta, BN126_RS11930, BN126_RS14035, BN126_RS01690, BN126_RS08530, BN126_RS15600, BN126_RS13230, CsakCS931_RS06170, CsakCS931_RS16750, ahr, tpiA

Subsystem: Vitamin A metabolism